Pathway: 2-Oxocarboxylic acid metabolism - Photobacterium damselae subsp. damselae
KEGG pathway pds01210
Organism: Photobacterium damselae subsp. damselae (Prokaryotes > Bacteria > other Gammaproteobacteria > Photobacterium)
Genes are placed on KEGG's reference pathway by orthology. The organism may not use every step.
Class: Pathway map

## Valine/isoleucine biosynthesis, pyruvate => valine / 2-oxobutanoate => isoleucine (module M00019, complete in this genome)
(1) Pyruvate => (S)-2-Acetolactate. (S)-2-Acetolactate + CO2 <=> 2 Pyruvate (R00226, EC 2.2.1.6). Catalysed by acetolactate synthase I/II/III large subunit: CAY62_01320, CAY62_05020, CAY62_14370; acetolactate synthase I/III small subunit: CAY62_01325; acetolactate synthase II small subunit: CAY62_14365.
(2) (S)-2-Acetolactate <=> 3-Hydroxy-3-methyl-2-oxobutanoic acid (R05071, EC 1.1.1.86). Catalysed by ketol-acid reductoisomerase: CAY62_14005.
(3) 3-Hydroxy-3-methyl-2-oxobutanoic acid => (R)-2,3-Dihydroxy-3-methylbutanoate. (R)-2,3-Dihydroxy-3-methylbutanoate + NADP+ <=> 3-Hydroxy-3-methyl-2-oxobutanoic acid + NADPH + H+ (R04440, EC 1.1.1.86). Catalysed by ketol-acid reductoisomerase: CAY62_14005.
  Alternative to steps 2-3: (S)-2-Acetolactate => (R)-2,3-Dihydroxy-3-methylbutanoate. (R)-2,3-Dihydroxy-3-methylbutanoate + NADP+ <=> (S)-2-Acetolactate + NADPH + H+ (R04439, EC 1.1.1.86). Catalysed by ketol-acid reductoisomerase: CAY62_14005.
(4) (R)-2,3-Dihydroxy-3-methylbutanoate => 3-Methyl-2-oxobutanoic acid. (R)-2,3-Dihydroxy-3-methylbutanoate <=> 3-Methyl-2-oxobutanoic acid + H2O (R04441, EC 4.2.1.9). Catalysed by dihydroxy-acid dehydratase: CAY62_14355.
(5) 3-Methyl-2-oxobutanoic acid <=> L-Valine. L-Valine + 2-Oxoglutarate <=> 3-Methyl-2-oxobutanoic acid + L-Glutamate (R01214, EC 2.6.1.42). Catalysed by branched-chain amino acid aminotransferase: CAY62_14360.
(6) New starting compound: 2-Oxobutanoate => (S)-2-Aceto-2-hydroxybutanoate. Pyruvate + 2-Oxobutanoate <=> (S)-2-Aceto-2-hydroxybutanoate + CO2 (R08648, EC 2.2.1.6). Catalysed by acetolactate synthase I/II/III large subunit: CAY62_01320, CAY62_05020, CAY62_14370; acetolactate synthase I/III small subunit: CAY62_01325; acetolactate synthase II small subunit: CAY62_14365.
(7) (S)-2-Aceto-2-hydroxybutanoate <=> (R)-3-Hydroxy-3-methyl-2-oxopentanoate (R05069, EC 1.1.1.86). Catalysed by ketol-acid reductoisomerase: CAY62_14005.
(8) (R)-3-Hydroxy-3-methyl-2-oxopentanoate => (R)-2,3-Dihydroxy-3-methylpentanoate. (R)-2,3-Dihydroxy-3-methylpentanoate + NADP+ <=> (R)-3-Hydroxy-3-methyl-2-oxopentanoate + NADPH + H+ (R05068, EC 1.1.1.86). Catalysed by ketol-acid reductoisomerase: CAY62_14005.
(9) (R)-2,3-Dihydroxy-3-methylpentanoate => (S)-3-Methyl-2-oxopentanoic acid. (R)-2,3-Dihydroxy-3-methylpentanoate <=> (S)-3-Methyl-2-oxopentanoic acid + H2O (R05070, EC 4.2.1.9). Catalysed by dihydroxy-acid dehydratase: CAY62_14355.
(10) (S)-3-Methyl-2-oxopentanoic acid <=> L-Isoleucine. L-Isoleucine + 2-Oxoglutarate <=> (S)-3-Methyl-2-oxopentanoic acid + L-Glutamate (R02199, EC 2.6.1.42). Catalysed by branched-chain amino acid aminotransferase: CAY62_14360.

## Citrate cycle, first carbon oxidation, oxaloacetate => 2-oxoglutarate (module M00010, complete in this genome)
(1) Oxaloacetate + Acetyl-CoA => Citrate. Citrate + CoA <=> Acetyl-CoA + H2O + Oxaloacetate (R00351, EC 2.3.3.1). Catalysed by citrate synthase: CAY62_04125.
(2) Citrate => Isocitrate. Citrate <=> cis-Aconitate + H2O (R01325, EC 4.2.1.3). Catalysed by aconitate hydratase 2 / 2-methylisocitrate dehydratase: CAY62_12175. Then: Isocitrate <=> cis-Aconitate + H2O (R01900, EC 4.2.1.3). Catalysed by aconitate hydratase 2 / 2-methylisocitrate dehydratase: CAY62_12175. Alternatively: Citrate <=> Isocitrate (R01324, EC 4.2.1.3). Catalysed by aconitate hydratase 2 / 2-methylisocitrate dehydratase: CAY62_12175.
(3) Isocitrate => 2-Oxoglutarate. Isocitrate + NADP+ <=> Oxalosuccinate + NADPH + H+ (R01899, EC 1.1.1.42). Catalysed by isocitrate dehydrogenase: CAY62_09140. Then: Oxalosuccinate <=> 2-Oxoglutarate + CO2 (R00268, EC 1.1.1.42). Catalysed by isocitrate dehydrogenase: CAY62_09140. Alternatively: Isocitrate + NADP+ <=> 2-Oxoglutarate + CO2 + NADPH + H+ (R00267, EC 1.1.1.42). Catalysed by isocitrate dehydrogenase: CAY62_09140.

## Leucine biosynthesis, 2-oxoisovalerate => 2-oxoisocaproate (module M00432, complete in this genome)
(1) 3-Methyl-2-oxobutanoic acid + Acetyl-CoA => alpha-Isopropylmalate. alpha-Isopropylmalate + CoA <=> Acetyl-CoA + 3-Methyl-2-oxobutanoic acid + H2O (R01213, EC 2.3.3.13). Catalysed by 2-isopropylmalate synthase: CAY62_01305.
(2) alpha-Isopropylmalate => (2R,3S)-3-Isopropylmalate. alpha-Isopropylmalate <=> 2-Isopropylmaleate + H2O (R03968, EC 4.2.1.33). Catalysed by 3-isopropylmalate/(R)-2-methylmalate dehydratase large subunit: CAY62_01295; 3-isopropylmalate/(R)-2-methylmalate dehydratase small subunit: CAY62_01290. Then: (2R,3S)-3-Isopropylmalate <=> 2-Isopropylmaleate + H2O (R04001, EC 4.2.1.33). Catalysed by 3-isopropylmalate/(R)-2-methylmalate dehydratase large subunit: CAY62_01295; 3-isopropylmalate/(R)-2-methylmalate dehydratase small subunit: CAY62_01290.
(3) (2R,3S)-3-Isopropylmalate => 4-Methyl-2-oxopentanoate. (2R,3S)-3-Isopropylmalate + NAD+ <=> (2S)-2-Isopropyl-3-oxosuccinate + NADH + H+ (R04426, EC 1.1.1.85). Catalysed by 3-isopropylmalate dehydrogenase: CAY62_01300. Then: 4-Methyl-2-oxopentanoate + CO2 <=> (2S)-2-Isopropyl-3-oxosuccinate (R01652). Non-enzymatic.

## Pyruvate oxidation, pyruvate => acetyl-CoA (module M00307, complete in this genome)
(1) Pyruvate + Thiamin diphosphate => 2-(alpha-Hydroxyethyl)thiamine diphosphate. Pyruvate + Thiamin diphosphate <=> 2-(alpha-Hydroxyethyl)thiamine diphosphate + CO2 (R00014, EC 1.2.4.1, 2.2.1.6). Catalysed by pyruvate dehydrogenase E1 component: CAY62_12205; acetolactate synthase I/II/III large subunit: CAY62_01320, CAY62_05020, CAY62_14370; acetolactate synthase I/III small subunit: CAY62_01325; acetolactate synthase II small subunit: CAY62_14365.
(2) 2-(alpha-Hydroxyethyl)thiamine diphosphate + Enzyme N6-(lipoyl)lysine <=> [Dihydrolipoyllysine-residue acetyltransferase] S-acetyldihydrolipoyllysine + Thiamin diphosphate (R03270, EC 1.2.4.1). Catalysed by pyruvate dehydrogenase E1 component: CAY62_12205.
(3) [Dihydrolipoyllysine-residue acetyltransferase] S-acetyldihydrolipoyllysine => Acetyl-CoA + Enzyme N6-(dihydrolipoyl)lysine. Acetyl-CoA + Enzyme N6-(dihydrolipoyl)lysine <=> CoA + [Dihydrolipoyllysine-residue acetyltransferase] S-acetyldihydrolipoyllysine (R02569, EC 2.3.1.12). Catalysed by pyruvate dehydrogenase E2 component (dihydrolipoyllysine-residue acetyltransferase): aceF (CAY62_12200).
  Alternative to steps 1-3: Pyruvate => Acetyl-CoA. Pyruvate + CoA + NAD+ <=> Acetyl-CoA + CO2 + NADH + H+ (R00209, EC 1.2.1.104). Catalysed by pyruvate dehydrogenase E1 component: CAY62_12205; dihydrolipoyl dehydrogenase: CAY62_12195, CAY62_13200; pyruvate dehydrogenase E2 component (dihydrolipoyllysine-residue acetyltransferase): aceF. Alternatively: 2 Reduced ferredoxin + Acetyl-CoA + CO2 + 2 H+ <=> 2 Oxidized ferredoxin + Pyruvate + CoA (R01196, EC 1.2.7.1). Catalysed by pyruvate-ferredoxin/flavodoxin oxidoreductase: CAY62_09400. Alternatively: Pyruvate + CoA + Oxidized flavodoxin <=> Acetyl-CoA + CO2 + Reduced flavodoxin (R10866, EC 1.2.8.1). Catalysed by pyruvate-ferredoxin/flavodoxin oxidoreductase: CAY62_09400.
(4) Enzyme N6-(dihydrolipoyl)lysine => Enzyme N6-(lipoyl)lysine. Enzyme N6-(dihydrolipoyl)lysine + NAD+ <=> Enzyme N6-(lipoyl)lysine + NADH + H+ (R07618, EC 1.8.1.4). Catalysed by dihydrolipoyl dehydrogenase: CAY62_12195, CAY62_13200.

## Ornithine biosynthesis, glutamate => ornithine (module M00028, partly present)
(1) L-Glutamate => N-Acetyl-L-glutamate. Acetyl-CoA + L-Glutamate <=> CoA + N-Acetyl-L-glutamate (R00259, EC 2.3.1.1). Catalysed by argininosuccinate lyase / amino-acid N-acetyltransferase: CAY62_13205; amino-acid N-acetyltransferase: CAY62_11260.
(2) N-Acetyl-L-glutamate => N-Acetyl-L-glutamate 5-phosphate. ATP + N-Acetyl-L-glutamate <=> ADP + N-Acetyl-L-glutamate 5-phosphate (R02649, EC 2.7.2.8). Catalysed by acetylglutamate kinase: CAY62_13215.
(3) N-Acetyl-L-glutamate 5-phosphate => N-Acetyl-L-glutamate 5-semialdehyde. N-Acetyl-L-glutamate 5-semialdehyde + Orthophosphate + NADP+ <=> N-Acetyl-L-glutamate 5-phosphate + NADPH + H+ (R03443, EC 1.2.1.38). Catalysed by N-acetyl-gamma-glutamyl-phosphate reductase: CAY62_13220.
(4) N-Acetyl-L-glutamate 5-semialdehyde => N-Acetylornithine. N-Acetylornithine + 2-Oxoglutarate <=> N-Acetyl-L-glutamate 5-semialdehyde + L-Glutamate (R02283, EC 2.6.1.11). Catalysed by acetylornithine/N-succinyldiaminopimelate aminotransferase: CAY62_13090.
(5) N-Acetylornithine => L-Ornithine. Reaction R00669 or R02282. No gene is listed for this step.

## Isoleucine biosynthesis, pyruvate => 2-oxobutanoate (module M00535, partly present)
(1) Pyruvate => (R)-2-Methylmalate. Reaction R07399. No gene is listed for this step.
(2) (R)-2-Methylmalate => 2-Methylmaleate. (R)-2-Methylmalate <=> 2-Methylmaleate + H2O (R03896, EC 4.2.1.35). Catalysed by 3-isopropylmalate/(R)-2-methylmalate dehydratase large subunit: CAY62_01295; 3-isopropylmalate/(R)-2-methylmalate dehydratase small subunit: CAY62_01290.
(3) 2-Methylmaleate => D-erythro-3-Methylmalate. 2-Methylmaleate + H2O <=> D-erythro-3-Methylmalate (R03898, EC 4.2.1.35). Catalysed by 3-isopropylmalate/(R)-2-methylmalate dehydratase large subunit: CAY62_01295; 3-isopropylmalate/(R)-2-methylmalate dehydratase small subunit: CAY62_01290.
(4) D-erythro-3-Methylmalate => 2-Oxobutanoate. 2-Oxobutanoate + CO2 + NADH + H+ <=> D-erythro-3-Methylmalate + NAD+ (R00994, EC 1.1.1.85). Catalysed by 3-isopropylmalate dehydrogenase: CAY62_01300.

## Further reactions
  L-Aspartate => 4-Phospho-L-aspartate. ATP + L-Aspartate <=> ADP + 4-Phospho-L-aspartate (R00480, EC 2.7.2.4). Catalysed by aspartate kinase: CAY62_11570, CAY62_12695.
  4-Phospho-L-aspartate => L-Aspartate 4-semialdehyde. L-Aspartate 4-semialdehyde + Orthophosphate + NADP+ <=> 4-Phospho-L-aspartate + NADPH + H+ (R02291, EC 1.2.1.11). Catalysed by aspartate-semialdehyde dehydrogenase: CAY62_09370, CAY62_09780, CAY62_17330.
  2-Oxoglutarate <=> L-Glutamate. L-Alanine + 2-Oxoglutarate <=> Pyruvate + L-Glutamate (R00258, EC 2.6.1.2). Catalysed by alanine-synthesizing transaminase: CAY62_09615.
  Links 2-Oxoglutarate + L-Phenylalanine and L-Glutamate + Phenylpyruvate. L-Phenylalanine + 2-Oxoglutarate <=> Phenylpyruvate + L-Glutamate (R00694, EC 2.6.1.1). Catalysed by aspartate aminotransferase: CAY62_16590.
  Links 2-Oxoglutarate + L-Tyrosine and L-Glutamate + 3-(4-Hydroxyphenyl)pyruvate. L-Tyrosine + 2-Oxoglutarate <=> 3-(4-Hydroxyphenyl)pyruvate + L-Glutamate (R00734, EC 2.6.1.1). Catalysed by aspartate aminotransferase: CAY62_16590.
  2-Oxoglutarate => Succinyl-CoA. 2-Oxoglutarate + CoA + NAD+ <=> Succinyl-CoA + CO2 + NADH + H+ (R08549, EC 1.2.1.105). Catalysed by 2-oxoglutarate dehydrogenase E1 component: CAY62_04150; dihydrolipoyl dehydrogenase: CAY62_12195, CAY62_13200; 2-oxoglutarate dehydrogenase E2 component (dihydrolipoamide succinyltransferase): CAY62_04155.
  2-Oxoadipate => Glutaryl-CoA. 2-Oxoadipate + CoA + NAD+ <=> Glutaryl-CoA + CO2 + NADH + H+ (R01933, EC 1.2.1.-). Catalysed by dihydrolipoyl dehydrogenase: CAY62_12195, CAY62_13200; 2-oxoglutarate dehydrogenase E2 component (dihydrolipoamide succinyltransferase): CAY62_04155.
  (S)-2-Acetolactate => (R)-Acetoin. (S)-2-Acetolactate <=> (R)-Acetoin + CO2 (R02948, EC 4.1.1.5). Catalysed by acetolactate decarboxylase: CAY62_05015.
  3-Methyl-2-oxobutanoic acid => 2-Methylpropanoyl-CoA. 3-Methyl-2-oxobutanoic acid + CoA + NAD+ <=> 2-Methylpropanoyl-CoA + CO2 + NADH + H+ (R01210, EC 1.2.1.25). Catalysed by dihydrolipoyl dehydrogenase: CAY62_12195, CAY62_13200.
  2-Oxobutanoate <=> (S)-2-Aminobutanoate. (S)-2-Aminobutanoate + 2-Oxoglutarate <=> 2-Oxobutanoate + L-Glutamate (R10991, EC 2.6.1.42). Catalysed by branched-chain amino acid aminotransferase: CAY62_14360.
  (S)-3-Methyl-2-oxopentanoic acid => (S)-2-Methylbutanoyl-CoA. (S)-3-Methyl-2-oxopentanoic acid + CoA + NAD+ <=> (S)-2-Methylbutanoyl-CoA + CO2 + NADH + H+ (R03171, EC 1.2.1.25). Catalysed by dihydrolipoyl dehydrogenase: CAY62_12195, CAY62_13200.
  Oxaloacetate <=> L-Aspartate. L-Aspartate + 2-Oxoglutarate <=> Oxaloacetate + L-Glutamate (R00355, EC 2.6.1.1). Catalysed by aspartate aminotransferase: CAY62_16590.
  alpha-Isopropylmalate => (2R,3S)-3-Isopropylmalate. (2R,3S)-3-Isopropylmalate <=> alpha-Isopropylmalate (R10170, EC 4.2.1.33). Catalysed by 3-isopropylmalate/(R)-2-methylmalate dehydratase large subunit: CAY62_01295; 3-isopropylmalate/(R)-2-methylmalate dehydratase small subunit: CAY62_01290.
  (2R,3S)-3-Isopropylmalate => 4-Methyl-2-oxopentanoate. (2R,3S)-3-Isopropylmalate + NAD+ <=> 4-Methyl-2-oxopentanoate + CO2 + NADH + H+ (R10052, EC 1.1.1.85). Catalysed by 3-isopropylmalate dehydrogenase: CAY62_01300.
  4-Methyl-2-oxopentanoate <=> L-Leucine. L-Leucine + 2-Oxoglutarate <=> 4-Methyl-2-oxopentanoate + L-Glutamate (R01090, EC 2.6.1.42). Catalysed by branched-chain amino acid aminotransferase: CAY62_14360.
  4-Methyl-2-oxopentanoate => 3-Methylbutanoyl-CoA. 4-Methyl-2-oxopentanoate + CoA + NAD+ <=> 3-Methylbutanoyl-CoA + CO2 + NADH + H+ (R01651, EC 1.2.1.25). Catalysed by dihydrolipoyl dehydrogenase: CAY62_12195, CAY62_13200.
  L-Alanine <=> Pyruvate. L-Alanine + Glyoxylate <=> Pyruvate + Glycine (R00369, EC 2.6.1.44). Catalysed by alanine-glyoxylate transaminase / serine-glyoxylate transaminase / serine-pyruvate transaminase: CAY62_12690.
  2-(2'-Methylthio)ethylmalic acid <=> 3-(2'-Methylthio)ethylmalic acid (R08620, EC 4.2.1.170). Catalysed by 3-isopropylmalate/(R)-2-methylmalate dehydratase large subunit: CAY62_01295.
  Links 2-Oxo-5-methylthiopentanoic acid and Homomethionine. 2-Oxo-5-methylthiopentanoic acid + L-Amino acid <=> Homomethionine + 2-Oxo acid (R08622, EC 2.6.1.-). Catalysed by branched-chain amino acid aminotransferase: CAY62_14360.
  2-(3'-Methylthio)propylmalic acid <=> 3-(3'-Methylthio)propylmalic acid (R08624, EC 4.2.1.170). Catalysed by 3-isopropylmalate/(R)-2-methylmalate dehydratase large subunit: CAY62_01295.
  Links 2-Oxo-6-methylthiohexanoic acid and Dihomomethionine. 2-Oxo-6-methylthiohexanoic acid + L-Amino acid <=> Dihomomethionine + 2-Oxo acid (R08626, EC 2.6.1.-). Catalysed by branched-chain amino acid aminotransferase: CAY62_14360.
  2-(4'-Methylthio)butylmalic acid <=> 3-(4'-Methylthio)butylmalic acid (R08628, EC 4.2.1.170). Catalysed by 3-isopropylmalate/(R)-2-methylmalate dehydratase large subunit: CAY62_01295.
  2-(5'-Methylthio)pentylmalic acid <=> 3-(5'-Methylthio)pentylmalic acid (R08634, EC 4.2.1.170). Catalysed by 3-isopropylmalate/(R)-2-methylmalate dehydratase large subunit: CAY62_01295.
  2-(6'-Methylthio)hexylmalic acid <=> 3-(6'-Methylthio)hexylmalic acid (R08641, EC 4.2.1.170). Catalysed by 3-isopropylmalate/(R)-2-methylmalate dehydratase large subunit: CAY62_01295.
  2-(7'-Methylthio)heptylmalic acid <=> 3-(7'-Methylthio)heptylmalic acid (R08645, EC 4.2.1.170). Catalysed by 3-isopropylmalate/(R)-2-methylmalate dehydratase large subunit: CAY62_01295.

## Modules complete in this genome
  Valine/isoleucine biosynthesis, pyruvate => valine / 2-oxobutanoate => isoleucine (M00019)
  Citrate cycle, first carbon oxidation, oxaloacetate => 2-oxoglutarate (M00010)
  Citrate cycle, second carbon oxidation, 2-oxoglutarate => oxaloacetate (M00011)
  Leucine biosynthesis, 2-oxoisovalerate => 2-oxoisocaproate (M00432)
  Pyruvate oxidation, pyruvate => acetyl-CoA (M00307)
